Pathway: Starch and sucrose metabolism - Lactococcus lactis subsp. lactis CV56
KEGG pathway llt00500
Organism: Lactococcus lactis subsp. lactis CV56 (Prokaryotes > Bacteria > Bacilli > Lactococcus)
The steps and any description are KEGG's general ones. This genome's genes are matched to them by orthology.
Class: Metabolism > Carbohydrate metabolism

Glycogen biosynthesis, glucose-1P => glycogen/starch (module M00854, complete in this genome)
Step 1: D-Glucose 1-phosphate => UDP-glucose. UTP + D-Glucose 1-phosphate <=> Diphosphate + UDP-glucose (R00289, EC 2.7.7.9). Catalysed by UTP--glucose-1-phosphate uridylyltransferase: hasC (CVCAS_1306).
Step 2: UDP-glucose => Amylose. Reaction R00292. No gene is listed for this step.
Step 3: From the substrate of step 1: D-Glucose 1-phosphate => ADP-glucose. ATP + D-Glucose 1-phosphate <=> Diphosphate + ADP-glucose (R00948, EC 2.7.7.27). Catalysed by glucose-1-phosphate adenylyltransferase: glgC (CVCAS_0651), glgD (CVCAS_0652).
Step 4: ADP-glucose => Amylose. ADP-glucose + Amylose <=> ADP + Amylose (R02421, EC 2.4.1.21). Catalysed by starch synthase: glgA (CVCAS_0653).
Step 5: Amylose <=> Starch (R02110, EC 2.4.1.18). Catalysed by 1,4-alpha-glucan branching enzyme: glgB (CVCAS_0127).

Further reactions
- Starch => D-Glucose 1-phosphate. Starch + Orthophosphate <=> Amylose + D-Glucose 1-phosphate (R02111, EC 2.4.1.1). Catalysed by glycogen phosphorylase: glgP (CVCAS_0654); 4-alpha-glucanotransferase: ygjD (CVCAS_0650).
- D-Glucose => D-Glucose 6-phosphate. ATP + D-Glucose <=> ADP + D-Glucose 6-phosphate (R00299, EC 2.7.1.2). Catalysed by glucokinase: glk (CVCAS_2012).
- beta-D-Glucose 1-phosphate <=> D-Glucose 6-phosphate (R11310, EC 5.4.2.6). Catalysed by beta-phosphoglucomutase: pgmB (CVCAS_0414).
- D-Glucose 6-phosphate <=> D-Fructose 6-phosphate (R00771, EC 5.3.1.9). Catalysed by glucose-6-phosphate isomerase: pgi (CVCAS_2197).
- alpha,alpha-Trehalose => alpha,alpha'-Trehalose 6-phosphate. alpha,alpha-Trehalose + Protein N(pi)-phospho-L-histidine <=> alpha,alpha'-Trehalose 6-phosphate + Protein histidine (R02780, EC 2.7.1.201). Catalysed by sugar PTS system EIIA component: yedE (CVCAS_0411).
- Cellobiose => 6-Phospho-beta-D-glucosyl-(1,4)-D-glucose. Protein N(pi)-phospho-L-histidine + Cellobiose <=> Protein histidine + 6-Phospho-beta-D-glucosyl-(1,4)-D-glucose (R11172, EC 2.7.1.205). Catalysed by cellobiose PTS system EIIA component: ptcA (CVCAS_0398); cellobiose PTS system EIIB component: ptcB (CVCAS_0397); cellobiose PTS system EIIC component: celB (CVCAS_0152), ptcC (CVCAS_0400), yidB (CVCAS_0782).
- 6-Phospho-beta-D-glucosyl-(1,4)-D-glucose => D-Glucose 6-phosphate + D-Glucose. 6-Phospho-beta-D-glucosyl-(1,4)-D-glucose + H2O <=> D-Glucose + D-Glucose 6-phosphate (R00839, EC 3.2.1.86). Catalysed by 6-phospho-beta-glucosidase: bglS (CVCAS_0155), bglA (CVCAS_0401), pbg (CVCAS_0783), bglH (CVCAS_1366), ypcA (CVCAS_1395), arb (CVCAS_1580).
- Starch <=> Dextrin + Maltose (R02112, EC 3.2.1.1, 3.2.1.133). Catalysed by alpha-amylase: amyL (CVCAS_1217), amyY (CVCAS_1588); cyclomaltodextrinase / maltogenic alpha-amylase / neopullulanase: dexC (CVCAS_1592).
- Maltose => D-Glucose. Maltose + H2O <=> 2 D-Glucose (R00028, EC 3.2.1.20). Catalysed by alpha-glucosidase: agl (CVCAS_1587).
- Maltose => D-Glucose + beta-D-Glucose 1-phosphate. Maltose + Orthophosphate <=> D-Glucose + beta-D-Glucose 1-phosphate (R01555, EC 2.4.1.8). Catalysed by maltose phosphorylase: mapA (CVCAS_1586).
- Maltose => Maltose 6'-phosphate. Protein N(pi)-phospho-L-histidine + Maltose <=> Protein histidine + Maltose 6'-phosphate (R04111, EC 2.7.1.208). Catalysed by sugar PTS system EIIA component: yedE.
- Maltose => D-Glucose + Amylose. Amylose + n D-Glucose <=> n Maltose (R05196, EC 2.4.1.25). Catalysed by 4-alpha-glucanotransferase: ygjD.
- Cyclomaltodextrin => Maltodextrin. Cyclomaltodextrin + H2O <=> Maltodextrin (R03122, EC 3.2.1.54). Catalysed by cyclomaltodextrinase / maltogenic alpha-amylase / neopullulanase: dexC.
- Maltodextrin => Maltose. Maltodextrin + H2O <=> Maltose (R11262, EC 3.2.1.1, 3.2.1.133). Catalysed by alpha-amylase: amyL, amyY; cyclomaltodextrinase / maltogenic alpha-amylase / neopullulanase: dexC.
- Sucrose => D-Glucose + D-Fructose. Sucrose + H2O <=> D-Fructose + D-Glucose (R00801, EC 3.2.1.20, 3.2.1.26). Catalysed by alpha-glucosidase: agl; beta-fructofuranosidase: scrB (CVCAS_0601).
- D-Fructose => D-Fructose 6-phosphate. ATP + D-Fructose <=> ADP + D-Fructose 6-phosphate (R00760, EC 2.7.1.4). Catalysed by fructokinase: scrK (CVCAS_0603), fruK (CVCAS_1393).
- Sucrose => Sucrose 6-phosphate. Sucrose + Protein N(pi)-phospho-L-histidine <=> Sucrose 6-phosphate + Protein histidine (R00811, EC 2.7.1.211). Catalysed by sucrose PTS system EIIBCA or EIIBC component: scrA (CVCAS_0602).
- Sucrose 6-phosphate => D-Fructose + D-Glucose 6-phosphate. Sucrose 6-phosphate + H2O <=> D-Fructose + D-Glucose 6-phosphate (R03921, EC 3.2.1.26). Catalysed by beta-fructofuranosidase: scrB.

Modules complete in this genome
- Glycogen biosynthesis, glucose-1P => glycogen/starch (M00854)
